# Cardiolipin Biosynthesis CL(10:0/14:1(9Z)/20:1(11Z)/26:1(11Z)) (SMP0003894, PW004692)

Organism: Saccharomyces cerevisiae
Category: Metabolic

## Summary
The biosynthesis of cardiolipin (CL) begins in the endoplasmic reticulum. Glycerone phosphate interacts with an NADPH resulting in the release of NADP and glycerol 3-phosphate. Glycerol 3-phosphate reacts with glycerol-3-phosphate O-acyltransferase resulting in the release of 1-acyl-sn-glycerol 3-phosphate (lysophosphatidic acid or LysoPA). The resulting compound reacts with an acyl-CoA via lysophosphatidate acyltransferase, resulting in the release of a phosphatidic acid (PA or 1,2-diacyl-sn-glycerol 3-phosphate). Phosphatidic acid is transported to the mitochondrial outer membrane. Once in, it gets transported into the mitochondrial inner membrane. The phosphatidic acid reacts with cytidine triphosphate through a phosphatidate cytidyltransferase resulting in the release of a CDP-diacylglycerol (CDP-DG). The resulting compound reacts with a glycerol 3-phosphate through a CDP-diacylglycerol-glycerol-3-phosphate 3-phosphatidyltransferase resulting in the release of cytidine monophosphate and phosphatidylglycerophosphate (PGP). PGP reacts with phosphatidylglycerophosphatase GEP4 resulting in the release of phosphatidylglycerol (PG). PG reacts with a CDP-DG through a cardiolipin synthase resulting in the release of CL and cytidine monophosphate. Cardiolipin remodelling begins with the removal of an acyl chain to form 1-monolysocardiolipin (1-MLCL) via the lipase Cld1p. This is followed by the enzyme Taz1p transferring an acyl chain from a phospholipid (e.g. phosphatidylcholine) to reform cardiolipin.

## Proteins
Glycerol-3-phosphate O-acyltransferase 2 (GPT2, P36148); Glycerol-3-phosphate O-acyltransferase 1 (SCT1, P32784); acyl-CoA:lyso-phospholipid acyltransferase (ALE1, Q08548); Probable 1-acyl-sn-glycerol-3-phosphate acyltransferase (SLC1, P33333); Lipase 4 (TGL4, P36165); Lysophosphatidic acid:oleoyl-CoA acyltransferase 1 (LOA1, Q06508); Lipase 5 (TGL5, Q12043); CDP-diacylglycerol--glycerol-3-phosphate 3-phosphatidyltransferase (PGS1, P25578); Phosphatidate cytidylyltransferase, mitochondrial (TAM41, P53230); Phosphatidylglycerophosphatase GEP4, mitochondrial (GEP4, P38812); Protein UPS1, mitochondrial (UPS1, Q05776); Mitochondrial distribution and morphology protein 34 (MDM34, P53083); Phosphatidate cytidylyltransferase (CDS1, P38221); Mitochondrial distribution and morphology protein 35 (MDM35, O60200); Maintenance of mitochondrial morphology protein 1 (MMM1, P41800); Mitochondrial distribution and morphology protein 10 (MDM10, P18409); Mitochondrial distribution and morphology protein 12 (MDM12, Q92328); Cardiolipin synthase (CMP-forming) (CRD1, Q07560); lipase Cldp1 (CENPK1137D_3078, N1P9W4); transacylase Taz1p (CENPK1137D_1833, N1NWI7)

## Metabolites
(2E)-Hexadecenoyl-CoA; 1-MLCL(0:0/16:0/16:0/16:0); 1-palmitoylglycerol 3-phosphate; 2-MLCL(10:0/14:1(9Z)/20:1(11Z)/0:0); CDP-DG(10:0/14:1(9Z)); CDP-DG(20:1(11Z)/26:1(11Z)); CL(10:0/14:1(9Z)/20:1(11Z)/26:1(11Z)); Coenzyme A; Cytidine monophosphate; Cytidine triphosphate; Glycerol 3-phosphate; Glycerone phosphate; Hydrogen Ion; NADP; NADPH; PA(10:0/14:1(9Z)); PG(16:0/16:0); PGP(16:0/16:0); Palmityl-CoA; Phosphate; Pyrophosphate; Water

## Reactions and transport
1. Hydrogen Ion + Glycerone phosphate + NADPH => NADP + Glycerol 3-phosphate
2. (2E)-Hexadecenoyl-CoA + Glycerol 3-phosphate => Coenzyme A + 1-palmitoylglycerol 3-phosphate; catalysed by Glycerol-3-phosphate O-acyltransferase (GPT2, SCT1)
3. Palmityl-CoA + 1-palmitoylglycerol 3-phosphate => Coenzyme A + PA(10:0/14:1(9Z)); catalysed by oleoyl-CoA: lysophosphatidate acyltransferase (LOA1, ALE1, TGL4, SLC1, TGL5)
4. Transport: PA(10:0/14:1(9Z)) [Endoplasmic Reticulum] => PA(10:0/14:1(9Z)) [Mitochondrial Outer Membrane]; transporter: ERMES COMPLEX (MMM1, MDM12, MDM10, MDM34)
5. Transport: PA(10:0/14:1(9Z)) [Mitochondrial Outer Membrane] => PA(10:0/14:1(9Z)) [Inner Membrane]; transporter: Ups1/Mdm35p heterodimer (UPS1, MDM35)
6. Cytidine triphosphate + PA(10:0/14:1(9Z)) + Hydrogen Ion => CDP-DG(10:0/14:1(9Z)) + Pyrophosphate; catalysed by Phosphatidate cytidylyltransferase (CDS1, TAM41); EC 2.7.7.41
7. CDP-DG(10:0/14:1(9Z)) + Glycerol 3-phosphate => Cytidine monophosphate + PGP(16:0/16:0) + Hydrogen Ion; catalysed by CDP-diacylglycerol--glycerol-3-phosphate 3-phosphatidyltransferase (PGS1); EC 2.7.8.5
8. Water + PGP(16:0/16:0) => PG(16:0/16:0) + Phosphate; catalysed by Phosphatidylglycerophosphatase GEP4, mitochondrial (GEP4); EC 3.1.3.27
9. PG(16:0/16:0) + CDP-DG(20:1(11Z)/26:1(11Z)) => Cytidine monophosphate + Hydrogen Ion + CL(10:0/14:1(9Z)/20:1(11Z)/26:1(11Z)); catalysed by Cardiolipin synthase (CMP-forming) (CRD1); EC 2.7.8.41
10. CL(10:0/14:1(9Z)/20:1(11Z)/26:1(11Z)) => CL(10:0/14:1(9Z)/20:1(11Z)/26:1(11Z)) (the change is not specified)
11. CL(10:0/14:1(9Z)/20:1(11Z)/26:1(11Z)) => 1-MLCL(0:0/16:0/16:0/16:0); catalysed by lipase Cldp1 (CENPK1137D_3078)
12. 1-MLCL(0:0/16:0/16:0/16:0) => 2-MLCL(10:0/14:1(9Z)/20:1(11Z)/0:0)
13. 2-MLCL(10:0/14:1(9Z)/20:1(11Z)/0:0) => 2-MLCL(10:0/14:1(9Z)/20:1(11Z)/0:0) (the change is not specified)
14. 2-MLCL(10:0/14:1(9Z)/20:1(11Z)/0:0) => CL(10:0/14:1(9Z)/20:1(11Z)/26:1(11Z)); catalysed by transacylase Taz1p (CENPK1137D_1833)